# De Novo Triacylglycerol Biosynthesis TG(i-20:0/19:0/i-14:0) (SMP0103836, PW104876)

Organism: Mus musculus
Category: Metabolic

## Steps
1. NADH + Dihydroxyacetone phosphate + Hydrogen Ion => NAD + Glycerol 3-phosphate; catalyst: Glycerol-3-phosphate dehydrogenase [NAD(+)], cytoplasmic (Gpd1)
2. Isoeicosanoyl-CoA + Glycerol 3-phosphate => Coenzyme A + LPA(i-20:0/0:0); catalyst: Glycerol-3-phosphate acyltransferase 1, mitochondrial (Gpam)
3. Transport: LPA(i-20:0/0:0) [Mitochondrial Outer Membrane] => LPA(i-20:0/0:0) [Endoplasmic Reticulum Membrane]
4. LPA(i-20:0/0:0) + Nonadecanoyl-CoA => Coenzyme A + PA(i-20:0/19:0); catalyst: 1-acyl-sn-glycerol-3-phosphate acyltransferase beta (Agpat2)
5. PA(i-20:0/19:0) + Water => DG(i-20:0/19:0/0:0) + Phosphate; catalyst: Phosphatidate phosphatase LPIN1 (Lpin1)
6. DG(i-20:0/19:0/0:0) + Isotetradecanoyl-CoA => Coenzyme A + TG(i-20:0/19:0/i-14:0); catalyst: Diacylglycerol O-acyltransferase 1 (Dgat1)

## Linked pathways
Glycolysis via Dihydroxyacetone phosphate

## Proteins
Diacylglycerol O-acyltransferase 1 (Dgat1, Q9Z2A7); Glycerol-3-phosphate acyltransferase 1, mitochondrial (Gpam, Q61586); Phosphatidate phosphatase LPIN1 (Lpin1, Q91ZP3); 1-acyl-sn-glycerol-3-phosphate acyltransferase beta (Agpat2, Q8K3K7); Glycerol-3-phosphate dehydrogenase [NAD(+)], cytoplasmic (Gpd1, P13707)

## Metabolites
Coenzyme A; DG(i-20:0/19:0/0:0); Dihydroxyacetone phosphate; Glycerol 3-phosphate; Hydrogen Ion; Isoeicosanoyl-CoA; Isotetradecanoyl-CoA; LPA(i-20:0/0:0); NAD; NADH; Nonadecanoyl-CoA; PA(i-20:0/19:0); Phosphate; TG(i-20:0/19:0/i-14:0); Water

## Summary
A triglyceride (TG, triacylglycerol, TAG, or triacylglyceride) is an ester derived from glycerol and three fatty acids. Triglycerides are the main constituents of body fat in humans and other animals, as well as vegetable fat. They are also present in the blood to enable the bidirectional transference of adipose fat and blood glucose from the liver, and are a major component of human skin oils (Wikipedia). De novo biosynthesis of triglycerides is also known as the phosphatidic acid pathway, and it is mainly associated with the liver and adipose tissue. All membrane-localized enzymes are coloured dark green in the image. First, dihydroxyacetone phosphate (or glycerone phosphate) from glycolysis is used by the cytosolic enzyme glycerol-3-phosphate dehydrogenase [NAD(+)] to synthesize sn-glycerol 3-phosphate. Second, the mitochondrial outer membrane enzyme glycerol-3-phosphate acyltransferase esterifies an acyl-group to the sn-1 position of sn-glycerol 3-phosphate to form 1-acyl-sn-glycerol 3-phosphate (lysophosphatidic acid or LPA). The next three steps are localized to the endoplasmic reticulum membrane. The enzyme 1-acyl-sn-glycerol-3-phosphate acyltransferase converts LPA into phosphatidic acid (1,2-diacyl-sn-glycerol 3-phosphate) by esterifying an acyl-group to the sn-2 position of the glycerol backbone. Next, magnesium-dependent phosphatidate phosphatase catalyzes the conversion of phosphatidic acid into diacylglycerol. Last, the enzyme diacylglycerol O-acyltransferase synthesizes triacylglycerol from diacylglycerol and a fatty acyl-CoA.